# Toluene degradation - Sphingomonas sp. MM-1
KEGG pathway sphm00623
Organism: Sphingomonas sp. MM-1 (Prokaryotes > Bacteria > Alphaproteobacteria > Sphingomonas)
Derived from the reference map by orthology, which does not show that the pathway is active here.
Class: Metabolism > Xenobiotics biodegradation and metabolism

Reactions:
Benzyl alcohol => Benzaldehyde. Benzyl alcohol + NAD+ <=> Benzaldehyde + NADH + H+ (R01763, EC 1.1.1.90). Catalysed by aryl-alcohol dehydrogenase: G432_19815.
4-Methylcatechol => 3-Methyl-cis,cis-hexadienedioate. 4-Methylcatechol + Oxygen <=> 3-Methyl-cis,cis-hexadienedioate (R05299, EC 1.13.11.1). Catalysed by catechol 1,2-dioxygenase: G432_15105.
3-Methyl-cis,cis-hexadienedioate => 4-Methylmuconolactone. 4-Methylmuconolactone <=> 3-Methyl-cis,cis-hexadienedioate (R05300, EC 5.5.1.1). Catalysed by muconate cycloisomerase: G432_15115.
3-Methyl-cis,cis-hexadienedioate <=> 3-Methylmuconolactone (R09229, EC 5.5.1.1). Catalysed by muconate cycloisomerase: G432_15115.
3-Chloro-2-methyldienelactone => 3-Chloro-2-methylmaleylacetate. 3-Chloro-2-methyldienelactone + H2O <=> 3-Chloro-2-methylmaleylacetate (R09220, EC 3.1.1.45). Catalysed by carboxymethylenebutenolidase: G432_10185, G432_02555.
2-Chloro-5-methyl-cis-dienelactone => 2-Chloro-5-methylmaleylacetate. 2-Chloro-5-methyl-cis-dienelactone + H2O <=> 2-Chloro-5-methylmaleylacetate (R09222, EC 3.1.1.45). Catalysed by carboxymethylenebutenolidase: G432_10185, G432_02555.
2-Chloro-5-methylmaleylacetate => 5-Methylmaleylacetate. 2-Chloro-5-methylmaleylacetate + NADH + H+ <=> 5-Methylmaleylacetate + NAD+ + Hydrochloric acid (R09223, EC 1.3.1.32). Catalysed by maleylacetate reductase: G432_19745, G432_21280, G432_21925.
5-Methylmaleylacetate => 2-Methyl-3-oxoadipate. 5-Methylmaleylacetate + NADH + H+ <=> 2-Methyl-3-oxoadipate + NAD+ (R09224, EC 1.3.1.32). Catalysed by maleylacetate reductase: G432_19745, G432_21280, G432_21925.
